Quorum sensing - Prochlorococcus marinus MIT 9215
KEGG pathway pmh02024
Organism: Prochlorococcus marinus MIT 9215 (Prokaryotes > Bacteria > Cyanobacteriota > Prochlorococcus)
Projected from a reference pathway through KEGG orthologs, so not all of it need apply to this organism.
Class: Cellular Processes > Cellular community - prokaryotes

Quorum sensing (QS) is a regulatory system that allows bacteria to share information about cell density and adjust gene expression accordingly. All QS bacteria produce and release chemical signal molecules called autoinducers (AIs) that increase in concentration as a function of cell density. The most commonly studied AIs belong to one of the following three categories: acylated homoserine lactones, also referred to as AI-1, used by Gram-negative bacteria; peptide signals, used by Gram-positive bacteria; and AI-2, used by both Gram-negative and Gram-positive bacteria. QS can be divided into at least 4 steps: production of AIs by the bacterial cell; release of AIs, either actively or passively, into the surrounding environment; recognition of AIs by specific receptors; and leading to changes in gene regulation once they exceed a threshold concentration. The processes controlled by QS include virulence, competence, conjugation, antibiotic production, motility, sporulation, and biofilm formation.

Genes:
trpE (P9215_18491): Anthranilate synthase component I and chorismate binding enzyme [K01657; EC 4.1.3.27]
aroG (P9215_19721): DAHP synthetase class I [K01626; EC 2.5.1.54]
fadD (P9215_04791): putative long-chain-fatty-acid--CoA ligase [K01897; EC 6.2.1.3]
ribD (P9215_14901): putative Diaminohydroxyphosphoribosylaminopyrimidine deaminase and 5-amino-6-(5-phosphoribosylamino)uracil reductase [K11752; EC 3.5.4.26, 1.1.1.193]
ddpA (P9215_11841): ABC transporter, substrate binding protein, possibly oligopeptides [K02035]
dppB (P9215_11831): putative ABC transporter, oligopeptides [K02033]
dppC (P9215_04981): putative ABC transporter, oligopeptides [K02034]
P9215_02101: ABC transporter, ATP binding component, possibly for oligopeptides [K02031]
yidC (P9215_14001): Putative inner membrane protein [K03217]
secE (P9215_02251): putative preprotein translocase, SecE subunit [K03073]
secG (P9215_17031): Conserved hypothetical protein [K03075]
secY (P9215_18111): preprotein translocase SecY subunit [K03076]
secA (P9215_19131): Preprotein translocase SecA subunit [K03070; EC 7.4.2.8]
ftsY (P9215_00091): signal recognition particle docking protein FtsY [K03110]
ffh (P9215_15141): signal recognition particle protein (SRP54) [K03106; EC 3.6.5.4]
